Model Exported from COBRA Toolbox (gksuraishkumar/SPUM): Carbohydrate metabolism (part 5 of 7)
Organism: an organism or community that the file does not name
1139 reactions and 797 genes.

- 1,2-diisotetradecanoyl-sn-glycerol 3-phosphate + CTP <=> Diphosphate + CDP-1,2-diisotetradecanoylglycerol in the cytoplasm. isotetradecanoyl-phosphatidate cytidylyltransferase (EC 2.7.7.41), encoded by COBRAProtein494 [BMD_4147].
- L-Serine + CDP-1,2-diisotetradecanoylglycerol => H+ + CMP + Diisotetradecanoylphosphatidylserine in the cytoplasm. isotetradecanoyl-CDPdiacylglycerol-serine O-phosphatidyltransferase (EC 2.7.8.8), encoded by COBRAProtein495 [BMD_2572] and COBRAProtein496 [BMD_4575].
- 2 H+ + Diisotetradecanoylphosphatidylserine <=> CO2 + Diisotetradecanoylphosphatidylethanolamine in the cytoplasm. isotetradecanoyl-phosphatidylserine decarboxylase (EC 4.1.1.65), encoded by COBRAProtein497 [BMD_4574].
- sn-Glycerol3-phosphate + CDP-1,2-diisotetradecanoylglycerol <=> CMP + Diisotetradecanoylphosphatidylglycerophosphate in the cytoplasm. isotetradecanoyl-CDPdiacylglycerol:sn-glycerol-3-phosphate 3-phosphatidyltransferase (EC 2.7.8.5), encoded by COBRAProtein502 [BMD_4108].
- H2O + Diisotetradecanoylphosphatidylglycerophosphate => H+ + Orthophosphate + Diisotetradecanoylphosphatidylglycerol in the cytoplasm. isotetradecanoyl-Phosphatidylglycerophosphate phosphohydrolase (EC 3.1.3.27), encoded by COBRAProtein498 [BMD_0750] or COBRAProtein499 [BMD_4965].
- H+ + ATP + L-Lysine + Diisotetradecanoylphosphatidylglycerol => AMP + Diphosphate + Isotetradecanoyllysylphophatidylglycerol in the cytoplasm. isotetradecanoyl-lysylphosphatidylglycerol synthesis, no gene assigned.
- 1,2-diisopentadecanoyl-sn-glycerol 3-phosphate + CTP <=> Diphosphate + CDP-1,2-diisopentadecanoylglycerol in the cytoplasm. isopentadecanoyl-phosphatidate cytidylyltransferase (EC 2.7.7.41), encoded by COBRAProtein494 [BMD_4147].
- L-Serine + CDP-1,2-diisopentadecanoylglycerol => H+ + CMP + Diisopentadecanoylphosphatidylserine in the cytoplasm. isopentadecanoyl-CDPdiacylglycerol-serine O-phosphatidyltransferase (EC 2.7.8.8), encoded by COBRAProtein495 [BMD_2572] and COBRAProtein496 [BMD_4575].
- 2 H+ + Diisopentadecanoylphosphatidylserine <=> CO2 + Diisopentadecanoylphosphatidylethanolamine in the cytoplasm. isopentadecanoyl-phosphatidylserine decarboxylase (EC 4.1.1.65), encoded by COBRAProtein497 [BMD_4574].
- sn-Glycerol3-phosphate + CDP-1,2-diisopentadecanoylglycerol <=> CMP + Diisopentadecanoylphosphatidylglycerophosphate in the cytoplasm. isopentadecanoyl-CDPdiacylglycerol:sn-glycerol-3-phosphate 3-phosphatidyltransferase (EC 2.7.8.5), encoded by COBRAProtein502 [BMD_4108].
- H2O + Diisopentadecanoylphosphatidylglycerophosphate => H+ + Orthophosphate + Diisopentadecanoylphosphatidylglycerol in the cytoplasm. isopentadecanoyl-Phosphatidylglycerophosphate phosphohydrolase (EC 3.1.3.27), encoded by COBRAProtein498 [BMD_0750] or COBRAProtein499 [BMD_4965].
- H+ + ATP + L-Lysine + Diisopentadecanoylphosphatidylglycerol => AMP + Diphosphate + Isopentadecanoyllysylphophatidylglycerol in the cytoplasm. isopentadecanoyl-lysylphosphatidylglycerol synthesis, no gene assigned.
- 1,2-dianteisopentadecanoyl-sn-glycerol 3-phosphate + CTP <=> Diphosphate + CDP-1,2-dianteisopentadecanoylglycerol in the cytoplasm. anteisopentadecanoyl-phosphatidate cytidylyltransferase (EC 2.7.7.41), encoded by COBRAProtein494 [BMD_4147].
- L-Serine + CDP-1,2-dianteisopentadecanoylglycerol => H+ + CMP + Dianteisopentadecanoylphosphatidylserine in the cytoplasm. anteisopentadecanoyl-CDPdiacylglycerol-serine O-phosphatidyltransferase (EC 2.7.8.8), encoded by COBRAProtein495 [BMD_2572] and COBRAProtein496 [BMD_4575].
- 2 H+ + Dianteisopentadecanoylphosphatidylserine <=> CO2 + Dianteisopentadecanoylphosphatidylethanolamine in the cytoplasm. anteisopentadecanoyl-phosphatidylserine decarboxylase (EC 4.1.1.65), encoded by COBRAProtein497 [BMD_4574].
- sn-Glycerol3-phosphate + CDP-1,2-dianteisopentadecanoylglycerol <=> CMP + Dianteisopentadecanoylphosphatidylglycerophosphate in the cytoplasm. anteisopentadecanoyl-CDPdiacylglycerol:sn-glycerol-3-phosphate 3-phosphatidyltransferase (EC 2.7.8.5), encoded by COBRAProtein502 [BMD_4108].
- H2O + Dianteisopentadecanoylphosphatidylglycerophosphate => H+ + Orthophosphate + Dianteisopentadecanoylphosphatidylglycerol in the cytoplasm. anteisopentadecanoyl-Phosphatidylglycerophosphate phosphohydrolase (EC 3.1.3.27), encoded by COBRAProtein498 [BMD_0750] or COBRAProtein499 [BMD_4965].
- H+ + ATP + L-Lysine + Dianteisopentadecanoylphosphatidylglycerol => AMP + Diphosphate + Anteisopentadecanoyllysylphophatidylglycerol in the cytoplasm. anteisopentadecanoyl-lysylphosphatidylglycerol synthesis, no gene assigned.
- 1,2-diisohexadecanoyl-sn-glycerol 3-phosphate + CTP <=> Diphosphate + CDP-1,2-diisohexadecanoylglycerol in the cytoplasm. isohexadecanoyl-phosphatidate cytidylyltransferase (EC 2.7.7.41), encoded by COBRAProtein494 [BMD_4147].
- L-Serine + CDP-1,2-diisohexadecanoylglycerol => H+ + CMP + Diisohexadecanoylphosphatidylserine in the cytoplasm. isohexadecanoyl-CDPdiacylglycerol-serine O-phosphatidyltransferase (EC 2.7.8.8), encoded by COBRAProtein495 [BMD_2572] and COBRAProtein496 [BMD_4575].
- 2 H+ + Diisohexadecanoylphosphatidylserine <=> CO2 + Diisohexadecanoylphosphatidylethanolamine in the cytoplasm. isohexadecanoyl-phosphatidylserine decarboxylase (EC 4.1.1.65), encoded by COBRAProtein497 [BMD_4574].
- sn-Glycerol3-phosphate + CDP-1,2-diisohexadecanoylglycerol <=> CMP + Diisohexadecanoylphosphatidylglycerophosphate in the cytoplasm. isohexadecanoyl-CDPdiacylglycerol:sn-glycerol-3-phosphate 3-phosphatidyltransferase (EC 2.7.8.5), encoded by COBRAProtein502 [BMD_4108].
- H2O + Diisohexadecanoylphosphatidylglycerophosphate => H+ + Orthophosphate + Diisohexadecanoylphosphatidylglycerol in the cytoplasm. isohexadecanoyl-Phosphatidylglycerophosphate phosphohydrolase (EC 3.1.3.27), encoded by COBRAProtein498 [BMD_0750] or COBRAProtein499 [BMD_4965].
- H+ + ATP + L-Lysine + Diisohexadecanoylphosphatidylglycerol => AMP + Diphosphate + Isohexadecanoyllysylphophatidylglycerol in the cytoplasm. isohexadecanoyl-lysylphosphatidylglycerol synthesis, no gene assigned.
- 1,2-ditetradecanoyl-sn-glycerol 3-phosphate + CTP <=> Diphosphate + CDP-1,2-ditetradecanoylglycerol in the cytoplasm. CDP-diacylglycerol synthetase (n-C16:0) (EC 2.7.7.41), encoded by COBRAProtein494 [BMD_4147].
- sn-Glycerol3-phosphate + CDP-1,2-ditetradecanoylglycerol <=> CMP + Phosphatidylglycerophosphate ditetradecanoyl in the cytoplasm. phosphatidylglycerol synthase (n-C16:0) (EC 2.7.8.5), encoded by COBRAProtein502 [BMD_4108].
- H2O + Phosphatidylglycerophosphate ditetradecanoyl => H+ + Orthophosphate + Phosphatidylglycerol ditetradecanoyl in the cytoplasm. phosphatidylglycerol phosphate phosphatase (n-C16:0)|phosphatidylglycerol phosphate phosphatase (periplasm, n-C16:0) (EC 3.1.3.27), encoded by COBRAProtein498 [BMD_0750] or COBRAProtein499 [BMD_4965].
- H+ + ATP + L-Lysine + Phosphatidylglycerol ditetradecanoyl => AMP + Diphosphate + Myristoyllysylphophatidylglycerol in the cytoplasm. myristoyl-lysylphosphatidylglycerol synthesis, no gene assigned.
- L-Serine + CDP-1,2-ditetradecanoylglycerol => H+ + CMP + phosphatidylserine ditetradecanoyl in the cytoplasm. phosphatidylserine syntase (n-C16:0) (EC 2.7.8.8), encoded by COBRAProtein495 [BMD_2572] and COBRAProtein496 [BMD_4575].
- 2 H+ + phosphatidylserine ditetradecanoyl <=> CO2 + phosphatidylethanolamine ditetradecanoyl in the cytoplasm. phosphatidylserine decarboxylase (n-C16:0) (EC 4.1.1.65), encoded by COBRAProtein497 [BMD_4574].
- 1,2-dihexadecanoyl-sn-glycerol 3-phosphate + CTP <=> Diphosphate + CDP-1,2-dihexadecanoylglycerol in the cytoplasm. CDP-diacylglycerol synthetase (n-C18:0) (EC 2.7.7.41), encoded by COBRAProtein494 [BMD_4147].
- sn-Glycerol3-phosphate + CDP-1,2-dihexadecanoylglycerol <=> CMP + Phosphatidylglycerophosphate dihexadecanoyl in the cytoplasm. phosphatidylglycerol synthase (n-C18:0) (EC 2.7.8.5), encoded by COBRAProtein502 [BMD_4108].
- H2O + Phosphatidylglycerophosphate dihexadecanoyl => H+ + Orthophosphate + Phosphatidylglycerol dihexadecanoyl in the cytoplasm. phosphatidylglycerol phosphate phosphatase (n-C18:0)|phosphatidylglycerol phosphate phosphatase (periplasm, n-C18:0) (EC 3.1.3.27), encoded by COBRAProtein498 [BMD_0750] or COBRAProtein499 [BMD_4965].
- H+ + ATP + L-Lysine + Phosphatidylglycerol dihexadecanoyl => AMP + Diphosphate + Palmitoyllysylphophatidylglycerol in the cytoplasm. palmitoyl-lysylphosphatidylglycerol synthesis, no gene assigned.
- L-Serine + CDP-1,2-dihexadecanoylglycerol => H+ + CMP + phosphatidylserine dihexadecanoyl in the cytoplasm. phosphatidylserine syntase (n-C18:0) (EC 2.7.8.8), encoded by COBRAProtein495 [BMD_2572] and COBRAProtein496 [BMD_4575].
- 2 H+ + phosphatidylserine dihexadecanoyl <=> CO2 + phosphatidylethanolamine dihexadecanoyl in the cytoplasm. phosphatidylserine decarboxylase (n-C18:0) (EC 4.1.1.65), encoded by COBRAProtein497 [BMD_4574].
- sn-Glycerol3-phosphate + CTP <=> Diphosphate + CDP-glycerol in the cytoplasm. CTP:sn-glycerol-3-phosphate cytidylyltransferase|glycerol-3-phosphate cytidylyltransferase (EC 2.7.7.41), encoded by COBRAProtein494 [BMD_4147].
- H2O + Gly-Met <=> Glycine + L-Methionine in the cytoplasm. aminopeptidase (EC 3.4.11.18), encoded by COBRAProtein219 [BMD_4947] or COBRAProtein218 [BMD_4809] or COBRAProtein215 [BMD_0156] or COBRAProtein216 [BMD_0304] or COBRAProtein217 [BMD_1590].
- H2O + Gly-Phe <=> Glycine + L-Phenylalanine in the cytoplasm. Gly-Phe aminopeptidase (EC 3.4.11.18), encoded by COBRAProtein219 [BMD_4947] or COBRAProtein218 [BMD_4809] or COBRAProtein215 [BMD_0156] or COBRAProtein216 [BMD_0304] or COBRAProtein217 [BMD_1590].
- ATP + Glycine + 5-Phosphoribosylamine <=> H+ + ADP + Orthophosphate + 5-Phosphoribosylglycinamide in the cytoplasm. 5-Phospho-D-ribosylamine:glycine ligase (ADP-forming) (EC 6.3.4.13), encoded by COBRAProtein659 [BMD_0282].
- NAD+ + H2O + Glycine => Ammonia + NADH + H+ + Glyoxylate in the cytoplasm. alanine dehydrogenase (ald) (EC 1.4.1.1), encoded by COBRAProtein2 [BMD_5199] or COBRAProtein1 [BMD_4773].
- NADH + Glycine => NAD+ + CO2 + hydrogencyanide in the cytoplasm. hcn_syn, no gene assigned.
- ATP + L-Methionine + tRNA(Met) => AMP + Diphosphate + L-Methionyl-tRNA(Met) in the cytoplasm. methionyl-tRNA synthetase (EC 6.1.1.10), encoded by COBRAProtein209 [BMD_0055].
- L-Methionyl-tRNA(Met) + 10-Formyltetrahydrofolate => Tetrahydrofolate + N-Formylmethionyl-tRNA in the cytoplasm. methionyl-tRNA formyltransferase (EC 2.1.2.9), encoded by COBRAProtein1059 [BMD_4226].
- 2 S-Adenosyl-L-methionine + octanoyl-[acyl-carrierprotein] + 2 Sulfurdonor <=> 4 H+ + 2 L-Methionine + 2 5-Deoxyadenosine + Lipoyl-[acp] in the cytoplasm. lipoic acid synthetase (EC 2.8.1.8), encoded by COBRAProtein583 [BMD_4971].
- H+_e [extracellular] + L-Valine_e [extracellular] <=> H+ [cytoplasm] + L-Valine [cytoplasm]. Branched chain amino acid:H+ symporter (valine), encoded by COBRAProtein946 [BMD_2938] and COBRAProtein947 [BMD_2939] and COBRAProtein948 [BMD_2940] and COBRAProtein949 [BMD_2941] and COBRAProtein950 [BMD_2942].
- H+_e [extracellular] + Deoxyadenosine_e [extracellular] <=> H+ [cytoplasm] + Deoxyadenosine [cytoplasm]. Deoxyadenosine transport, encoded by COBRAProtein987 [BMD_3552] or COBRAProtein986 [BMD_2812] or COBRAProtein985 [BMD_0826].
- ATP + Deoxyadenosine => H+ + ADP + dAMP in the cytoplasm. ATP:deoxyadenosine 5'-phosphotransferase (EC 2.7.1.76), encoded by COBRAProtein674 [BMD_0019].
- H+_e [extracellular] + Xanthine_e [extracellular] <=> H+ [cytoplasm] + Xanthine [cytoplasm]. Xanthine ion-coupled transport, encoded by COBRAProtein975 [BMD_0266] or COBRAProtein977 [BMD_0949] or COBRAProtein978 [BMD_1193] or COBRAProtein979 [BMD_1268] or COBRAProtein982 [BMD_1870] or COBRAProtein980 [BMD_1433] or COBRAProtein981 [BMD_1454] or COBRAProtein983 [BMD_2505] or COBRAProtein984 [BMD_4244].
- Orthophosphate + Xanthosine <=> D-Ribose1-phosphate + Xanthine in the cytoplasm. purine-nucleoside phosphorylase (EC 2.4.2.1), encoded by COBRAProtein550 [BMD_4381] or COBRAProtein549 [BMD_4010].
- D-Ribose5-phosphate <=> D-Ribose1-phosphate in the cytoplasm. phosphoglucomutase (EC 5.4.2.2, 5.4.2.7), encoded by COBRAProtein305 [BMD_4382] or COBRAProtein248 [BMD_1106] or COBRAProtein247 [BMD_0536].
- Orthophosphate + N-Ribosylnicotinamide <=> H+ + D-Ribose1-phosphate + Nicotinamide in the cytoplasm. purine-nucleoside phosphorylase (EC 2.4.2.1), encoded by COBRAProtein550 [BMD_4381] or COBRAProtein549 [BMD_4010].
- H+ + D-Ribose1-phosphate + Nicotinate <=> Orthophosphate + NicotinateD-ribonucleoside in the cytoplasm. purine-nucleoside phosphorylase (EC 2.4.2.1), encoded by COBRAProtein550 [BMD_4381] or COBRAProtein549 [BMD_4010].
- D-Ribose1-phosphate + Hypoxanthine <=> H+ + Orthophosphate + Inosine in the cytoplasm. purine-nucleoside phosphorylase (EC 2.4.2.1), encoded by COBRAProtein550 [BMD_4381] or COBRAProtein549 [BMD_4010].
- H+_e [extracellular] + Inosine_e [extracellular] <=> H+ [cytoplasm] + Inosine [cytoplasm]. Inosine transport, encoded by COBRAProtein987 [BMD_3552] or COBRAProtein986 [BMD_2812] or COBRAProtein985 [BMD_0826].
- Cytosine + D-Ribose1-phosphate => Orthophosphate + Cytidine in the cytoplasm. pyrimidine-nucleoside phosphorylase (EC 2.4.2.2), encoded by COBRAProtein711 [BMD_2815].
- H2O + H+ + Cytidine => Ammonia + Uridine in the cytoplasm. cytidine deaminase (EC 3.5.4.5), encoded by COBRAProtein709 [BMD_4535].
- ATP + Uridine => H+ + ADP + UDP-N-acetylmuramoyl-L-alanyl-D-glutamyl-meso-2,6-diaminopimeloyl-D-alanyl-D-alanine in the cytoplasm. uridine kinase (EC 2.7.1.48), encoded by COBRAProtein705 [BMD_4589].
- GTP + Uridine => H+ + GDP + UDP-N-acetylmuramoyl-L-alanyl-D-glutamyl-meso-2,6-diaminopimeloyl-D-alanyl-D-alanine in the cytoplasm. uridine kinase (EC 2.7.1.48), encoded by COBRAProtein705 [BMD_4589].
- ITP + Uridine => H+ + IDP + UDP-N-acetylmuramoyl-L-alanyl-D-glutamyl-meso-2,6-diaminopimeloyl-D-alanyl-D-alanine in the cytoplasm. uridine kinase (EC 2.7.1.48), encoded by COBRAProtein705 [BMD_4589].
- ATP + IDP => ADP + ITP in the cytoplasm. nucleoside-diphosphate kinase (EC 2.7.4.6), encoded by COBRAProtein677 [BMD_4314].
- ITP + Cytidine => H+ + CMP + IDP in the cytoplasm. ITP:cytidine 5'-phosphotransferase (EC 2.7.1.48), encoded by COBRAProtein705 [BMD_4589].
- UTP + Uridine => H+ + UDP + UDP-N-acetylmuramoyl-L-alanyl-D-glutamyl-meso-2,6-diaminopimeloyl-D-alanyl-D-alanine in the cytoplasm. uridine kinase (EC 2.7.1.48), encoded by COBRAProtein705 [BMD_4589].
- Uridine + dCTP => H+ + UDP-N-acetylmuramoyl-L-alanyl-D-glutamyl-meso-2,6-diaminopimeloyl-D-alanyl-D-alanine + dCDP in the cytoplasm. uridine kinase (EC 2.7.1.48), encoded by COBRAProtein705 [BMD_4589].
- ATP + dCDP <=> ADP + dCTP in the cytoplasm. nucleoside-diphosphate kinase (EC 2.7.4.6), encoded by COBRAProtein677 [BMD_4314].
- Cytidine + dCTP => H+ + CMP + dCDP in the cytoplasm. uridine kinase (EC 2.7.1.48), encoded by COBRAProtein705 [BMD_4589].
- ATP + dCMP <=> ADP + dCDP in the cytoplasm. cytidylate kinase (EC 2.7.4.25), encoded by COBRAProtein713 [BMD_4332].
- Uridine + dUTP => H+ + UDP-N-acetylmuramoyl-L-alanyl-D-glutamyl-meso-2,6-diaminopimeloyl-D-alanyl-D-alanine + dUDP in the cytoplasm. uridine kinase (EC 2.7.1.48), encoded by COBRAProtein705 [BMD_4589].
- ATP + dUMP <=> ADP + dUDP in the cytoplasm. dTMP kinase (EC 2.7.4.9), encoded by COBRAProtein717 [BMD_0046].
- ATP + dUDP => ADP + dUTP in the cytoplasm. nucleoside-diphosphate kinase (EC 2.7.4.6), encoded by COBRAProtein677 [BMD_4314].
- Cytidine + dUTP => H+ + CMP + dUDP in the cytoplasm. uridine kinase (EC 2.7.1.48), encoded by COBRAProtein705 [BMD_4589].
- H+_e [extracellular] + Uridine_e [extracellular] <=> H+ [cytoplasm] + Uridine [cytoplasm]. Uridine ion-coupled transport, encoded by COBRAProtein987 [BMD_3552] or COBRAProtein986 [BMD_2812] or COBRAProtein985 [BMD_0826].
- ATP + Cytidine => H+ + ADP + CMP in the cytoplasm. uridine kinase (EC 2.7.1.48), encoded by COBRAProtein705 [BMD_4589].
- GTP + Cytidine => H+ + CMP + GDP in the cytoplasm. GTP:cytidine 5'-phosphotransferase (EC 2.7.1.48), encoded by COBRAProtein705 [BMD_4589].
- UTP + Cytidine => H+ + CMP + UDP in the cytoplasm. uridine kinase (EC 2.7.1.48), encoded by COBRAProtein705 [BMD_4589].
- H+_e [extracellular] + Cytidine_e [extracellular] <=> H+ [cytoplasm] + Cytidine [cytoplasm]. Cytidine ion-coupled transport, encoded by COBRAProtein987 [BMD_3552] or COBRAProtein986 [BMD_2812] or COBRAProtein985 [BMD_0826].
- 5-Phospho-alpha-D-ribose1-diphosphate + Xanthine => Diphosphate + Xanthosine5-phosphate in the cytoplasm. hypoxanthine phosphoribosyltransferase/xanthine phosphoribosyltransferase (EC 2.4.2.8, 2.4.2.22), encoded by COBRAProtein672 [BMD_0088] or COBRAProtein678 [BMD_1432].
- H+_e [extracellular] + Deoxyuridine_e [extracellular] <=> H+ [cytoplasm] + Deoxyuridine [cytoplasm]. deoxyuridine transport in via proton symport, encoded by COBRAProtein987 [BMD_3552] or COBRAProtein986 [BMD_2812] or COBRAProtein985 [BMD_0826].
- ATP + Deoxyuridine => H+ + ADP + dUMP in the cytoplasm. thymidine kinase (EC 2.7.1.21), encoded by COBRAProtein716 [BMD_5156].
- H+_e [extracellular] + Deoxyinosine_e [extracellular] <=> H+ [cytoplasm] + Deoxyinosine [cytoplasm]. deoxyinosine transport in via proton symport, encoded by COBRAProtein987 [BMD_3552] or COBRAProtein986 [BMD_2812] or COBRAProtein985 [BMD_0826].
- H+_e [extracellular] + Adenosine_e [extracellular] <=> H+ [cytoplasm] + Adenosine [cytoplasm]. adenosine transport, encoded by COBRAProtein987 [BMD_3552] or COBRAProtein986 [BMD_2812] or COBRAProtein985 [BMD_0826].
- ATP + Adenosine <=> H+ + AMP + ADP in the cytoplasm. deoxycytidine kinase (EC 2.7.1.74), encoded by COBRAProtein674 [BMD_0019].
- H+_e [extracellular] + Deoxyguanosine_e [extracellular] <=> H+ [cytoplasm] + Deoxyguanosine [cytoplasm]. deoxyguanosine transport in via proton symport, encoded by COBRAProtein987 [BMD_3552] or COBRAProtein986 [BMD_2812] or COBRAProtein985 [BMD_0826].
- ATP + Deoxyguanosine <=> H+ + ADP + dGMP in the cytoplasm. deoxyguanosine kinase (EC 2.7.1.113), encoded by COBRAProtein685 [BMD_0020].
- H+_e [extracellular] + Deoxycytidine_e [extracellular] <=> H+ [cytoplasm] + Deoxycytidine [cytoplasm]. Deoxycytidine ion-coupled transport, encoded by COBRAProtein987 [BMD_3552] or COBRAProtein986 [BMD_2812] or COBRAProtein985 [BMD_0826].
- ATP + Deoxycytidine <=> H+ + ADP + dCMP in the cytoplasm. deoxycytidine kinase (EC 2.7.1.74), encoded by COBRAProtein674 [BMD_0019].
- H2O + H+ + dCMP => Ammonia + dUMP in the cytoplasm. dCMP deaminase (EC 3.5.4.12), encoded by COBRAProtein715 [BMD_4562].
- H2O + H+ + Deoxycytidine => Ammonia + Deoxyuridine in the cytoplasm. cytidine deaminase (EC 3.5.4.5), encoded by COBRAProtein709 [BMD_4535] or COBRAProtein714 [BMD_2813].
- H+_e [extracellular] + Cytosine_e [extracellular] => H+ [cytoplasm] + Cytosine [cytoplasm]. purine-cytosine permease, encoded by COBRAProtein890 [BMD_3361] or COBRAProtein889 [BMD_2216] or COBRAProtein976 [BMD_0755].
- H+_e [extracellular] + FMN [extracellular] => H+ [cytoplasm] + FMN [cytoplasm]. FMN permease, encoded by COBRAProtein991 [BMD_4350].
- H+_e [extracellular] + Thiamine_e [extracellular] => H+ [cytoplasm] + Thiamine [cytoplasm]. Thiamine transport, encoded by COBRAProtein889 [BMD_2216] or COBRAProtein890 [BMD_3361].
- H+_e [extracellular] + Fe3+_e [extracellular] => H+ [cytoplasm] + Fe3+ [cytoplasm]. FE3+ transport, encoded by COBRAProtein770 [BMD_0873] or COBRAProtein771 [BMD_0874] or COBRAProtein772 [BMD_1507] or COBRAProtein773 [BMD_1508] or COBRAProtein780 [BMD_2963] or COBRAProtein1103 [BMD_4998] or COBRAProtein786 [BMD_4999].
- H+ [cytoplasm] + Shikimate3-phosphate [cytoplasm] <=> H+_e [extracellular] + Shikimate3-phosphate_e [extracellular]. shikimate 3P transport, no gene assigned.
- H+ [cytoplasm] + Stachyose [cytoplasm] <=> H+_e [extracellular] + Stachyose [extracellular]. Tr2, encoded by (COBRAProtein860 [BMD_1425] and COBRAProtein861 [BMD_1426] and COBRAProtein862 [BMD_1427]) or (COBRAProtein863 [BMD_2369] and COBRAProtein864 [BMD_2370] and COBRAProtein865 [BMD_2371]) or (COBRAProtein866 [BMD_2738] and COBRAProtein867 [BMD_2739] and COBRAProtein868 [BMD_2740]) or (COBRAProtein869 [BMD_2829] and COBRAProtein870 [BMD_2830] and COBRAProtein871 [BMD_2831]) or COBRAProtein859 [BMD_0606].
- H+ [cytoplasm] + Salicin_e [cytoplasm] <=> Salicin_e [extracellular] + H+_e [extracellular]. Tr14, encoded by COBRAProtein1117 [BMD_1283].
- H+ [cytoplasm] + Dextrin(n) [cytoplasm] <=> H+_e [extracellular] + Dextrin_e [extracellular]. Tr13, encoded by COBRAProtein728 [BMD_0563] or COBRAProtein1121 [BMD_0906] or COBRAProtein729 [BMD_1428].
- L-Aspartate + 4-Methylthio-2-oxobutanoicacid => Oxaloacetate + L-Methionine in the cytoplasm. aminotransferase (mtnE, mtnV) (EC 2.6.1.0), encoded by COBRAProtein93 [BMD_1233].
- L-Aspartate + O2 => H+ + H2O2 + Iminoaspartate in the cytoplasm. L-aspartate oxidase (EC 1.4.3.16), encoded by COBRAProtein11 [BMD_4638].
- H+ + L-Aspartate => CO2 + beta-Alanine in the cytoplasm. glutamate decarboxylase (gadB)/aspartate 1-decarboxylase (panD) (EC 4.1.1.15, 4.1.1.11), encoded by COBRAProtein12 [BMD_2444] or COBRAProtein558 [BMD_1373].
- L-Aspartate + GTP + IMP => 2 H+ + Orthophosphate + GDP + N6-(1,2-Dicarboxyethyl)-AMP in the cytoplasm. adenylosuccinate synthase (EC 6.3.4.4), encoded by COBRAProtein673 [BMD_5250].
- N6-(1,2-Dicarboxyethyl)-AMP => Fumarate + AMP in the cytoplasm. adenylosuccinate lyase (EC 4.3.2.2), encoded by COBRAProtein667 [BMD_0273].
- D-Glucose <=> beta-D-Glucose in the cytoplasm. aldose 1-epimerase (EC 5.1.3.3), encoded by COBRAProtein1077 [BMD_1850].
- thioredoxindithiol + GDP => H2O + thioredoxindisulfide + dGDP in the cytoplasm. ribonucleoside-diphosphate reductase (EC 1.17.4.1), encoded by COBRAProtein684 [BMD_4872] and COBRAProtein683 [BMD_4871].
- ADP + thioredoxindithiol => H2O + thioredoxindisulfide + dADP in the cytoplasm. ribonucleoside-diphosphate reductase (EC 1.17.4.1), encoded by COBRAProtein684 [BMD_4872] and COBRAProtein683 [BMD_4871].
- thioredoxindithiol + UDP => H2O + thioredoxindisulfide + dUDP in the cytoplasm. ribonucleoside-diphosphate reductase (EC 1.17.4.1), encoded by COBRAProtein684 [BMD_4872] and COBRAProtein683 [BMD_4871].
- thioredoxindithiol + CDP => H2O + thioredoxindisulfide + dCDP in the cytoplasm. ribonucleoside-diphosphate reductase (EC 1.17.4.1), encoded by COBRAProtein684 [BMD_4872] and COBRAProtein683 [BMD_4871].
- H2O + O-Succinyl-L-homoserine => Ammonia + H+ + Succinate + 2-Oxobutanoate in the cytoplasm. cystathionine gamma-synthase (metB) (EC 2.5.1.48), encoded by COBRAProtein71 [BMD_1878] or COBRAProtein70 [BMD_1396].
- (R)-Methylmalonyl-CoA <=> Succinyl-CoA in the cytoplasm. methylmalonyl-CoA mutase (EC 5.4.99.2), encoded by COBRAProtein119 [BMD_4422] or COBRAProtein118 [BMD_4421].
- 3 H+ + 2-Oxoglutarate + CoA + 2 Oxidizedferredoxin <=> CO2 + Succinyl-CoA + 2 Reducedferredoxin in the cytoplasm. 2-oxoacid oxidoreductase (ferredoxin) (EC 1.2.7.11), encoded by COBRAProtein275 [BMD_4101] and COBRAProtein274 [BMD_4100]. PMID 33959, 193830, 7793982, 8215434.
- 2 Reducedferredoxin + 2-C-Methyl-D-erythritol2,4-cyclodiphosphate => H2O + 3 H+ + 2 Oxidizedferredoxin + 1-Hydroxy-2-methyl-2-butenyl4-diphosphate in the cytoplasm. (E)-4-hydroxy-3-methylbut-2-en-1-yl-diphosphate:oxidized flavodoxin oxidoreductase (EC 1.17.7.1, 1.17.7.3), encoded by COBRAProtein1006 [BMD_4513].
- NADH + H+ + 1-Hydroxy-2-methyl-2-butenyl4-diphosphate => NAD+ + H2O + Dimethylallyldiphosphate in the cytoplasm. 4-hydroxy-3-methylbut-2-enyl diphosphate reductase (EC 1.17.7.4), encoded by COBRAProtein1007 [BMD_4523].
- S-Adenosyl-L-methionine + Dethiobiotin + Sulfur => H+ + L-Methionine + Biotin + 5-Deoxyadenosine in the cytoplasm. biotin synthetase (EC 2.8.1.6), encoded by COBRAProtein582 [BMD_0460].
- ATP + Biotin => Diphosphate + Biotinyl-5'-AMP in the cytoplasm. biotin---[biotin carboxyl-carrier protein] ligase (EC 6.3.4.15), encoded by COBRAProtein1084 [BMD_1370].
- S-Adenosyl-L-methionine + 2-Phytyl-1,4-naphthoquinone => H+ + S-Adenosyl-L-homocysteine + Phylloquinone in the cytoplasm. ubiquinone/menaquinone biosynthesis methyltransferase (EC 2.1.1.163), encoded by COBRAProtein651 [BMD_4316].
- 2 S-Adenosyl-L-methionine + 2 Sulfurdonor + ProteinN6-(octanoyl)lysine => 2 L-Methionine + 2 5-Deoxyadenosine + ProteinN6-(lipoyl)lysine in the cytoplasm. lipoyl synthase (EC 2.8.1.8), encoded by COBRAProtein583 [BMD_4971].
- FAD + Hexanoyl-CoA => FADH2 + trans-Hex-2-enoyl-CoA in the cytoplasm. acyl-CoA dehydrogenase (EC 1.3.8.7), encoded by COBRAProtein109 [BMD_2315].
- H2O + trans-Hex-2-enoyl-CoA <=> (S)-Hydroxyhexanoyl-CoA in the cytoplasm. enoyl-CoA hydratase (EC 4.2.1.17), encoded by COBRAProtein110 [BMD_4718].
- NAD+ + (S)-Hydroxyhexanoyl-CoA <=> NADH + H+ + 3-Oxohexanoyl-CoA in the cytoplasm. 3-hydroxyacyl-CoA dehydrogenase (EC 1.1.1.35), encoded by COBRAProtein111 [BMD_4992].
- NADH + H+ + trans-Hex-2-enoyl-CoA => NAD+ + Hexanoyl-CoA in the cytoplasm. acyl-CoA dehydrogenase (hexanoyl-CoA) (EC 1.3.8.7), encoded by COBRAProtein109 [BMD_2315].
- FAD + Decanoyl-CoA => FADH2 + trans-Dec-2-enoyl-CoA in the cytoplasm. acyl-CoA dehydrogenase (EC 1.3.8.7), encoded by COBRAProtein109 [BMD_2315].
- H2O + trans-Dec-2-enoyl-CoA <=> (S)-Hydroxydecanoyl-CoA in the cytoplasm. enoyl-CoA hydratase (EC 4.2.1.17), encoded by COBRAProtein110 [BMD_4718].
- NADH + H+ + trans-Dec-2-enoyl-CoA => NAD+ + Decanoyl-CoA in the cytoplasm. acyl-CoA dehydrogenase (decanoyl-CoA) (EC 1.3.8.7), encoded by COBRAProtein109 [BMD_2315].
- FAD + Lauroyl-CoA => FADH2 + 2-trans-Dodecenoyl-CoA in the cytoplasm. acyl-CoA dehydrogenase (EC 1.3.8.7), encoded by COBRAProtein109 [BMD_2315].
- H2O + 2-trans-Dodecenoyl-CoA <=> (S)-3-Hydroxydodecanoyl-CoA in the cytoplasm. enoyl-CoA hydratase (EC 4.2.1.17), encoded by COBRAProtein110 [BMD_4718].
- NAD+ + (S)-3-Hydroxydodecanoyl-CoA <=> NADH + H+ + 3-Oxododecanoyl-CoA in the cytoplasm. 3-hydroxyacyl-CoA dehydrogenase (EC 1.1.1.35), encoded by COBRAProtein111 [BMD_4992].
- NADH + H+ + 2-trans-Dodecenoyl-CoA => NAD+ + Lauroyl-CoA in the cytoplasm. acyl-CoA dehydrogenase (dodecanoyl-CoA) (EC 1.3.8.7), encoded by COBRAProtein109 [BMD_2315].
- FAD + tetradecanoyl-CoA(C14:0CoA) => 4 H+ + FADH2 + trans-Tetradec-2-enoyl-CoA in the cytoplasm. acyl-CoA dehydrogenase (EC 1.3.8.7), encoded by COBRAProtein109 [BMD_2315].
- H2O + trans-Tetradec-2-enoyl-CoA <=> (S)-3-Hydroxytetradecanoyl-CoA in the cytoplasm. enoyl-CoA hydratase (EC 4.2.1.17), encoded by COBRAProtein110 [BMD_4718].
- NAD+ + (S)-3-Hydroxytetradecanoyl-CoA <=> NADH + H+ + 3-Oxotetradecanoyl-CoA in the cytoplasm. 3-hydroxyacyl-CoA dehydrogenase (EC 1.1.1.35), encoded by COBRAProtein111 [BMD_4992]. PMID 126154, 2894831.
- NADH + 5 H+ + trans-Tetradec-2-enoyl-CoA => NAD+ + tetradecanoyl-CoA(C14:0CoA) in the cytoplasm. acyl-CoA dehydrogenase (tetradecanoyl-CoA) (EC 1.3.8.7), encoded by COBRAProtein109 [BMD_2315].
- sn-Glycerol3-phosphate + tetradecanoyl-CoA(C14:0CoA) => CoA + 1-tetradecanoyl-sn-glycerol 3-phosphate in the cytoplasm. myristoyl-glycerol-3-phosphate O-acyltransferase (EC 2.3.1.15), encoded by COBRAProtein490 [BMD_2823] or COBRAProtein489 [BMD_2536] or COBRAProtein491 [BMD_4210].
- tetradecanoyl-CoA(C14:0CoA) + 1-tetradecanoyl-sn-glycerol 3-phosphate => CoA + 1,2-ditetradecanoyl-sn-glycerol 3-phosphate in the cytoplasm. myristoyl-1-acylglycerol-3-phosphate O-acyltransferase (EC 2.3.1.51), encoded by COBRAProtein493 [BMD_4331] or COBRAProtein492 [BMD_2504].
- ATP + 1,2-Diacyl-sn-glycerol ditetradecanoyl <=> ADP + 1,2-ditetradecanoyl-sn-glycerol 3-phosphate in the cytoplasm. diacylglycerol kinase (n-C16:0) (EC 2.7.1.107), encoded by COBRAProtein501 [BMD_0295].
- FAD + Octanoyl-CoA => FADH2 + trans-Oct-2-enoyl-CoA in the cytoplasm. acyl-CoA dehydrogenase (EC 1.3.8.7), encoded by COBRAProtein109 [BMD_2315].
- H2O + trans-Oct-2-enoyl-CoA <=> (S)-Hydroxyoctanoyl-CoA in the cytoplasm. enoyl-CoA hydratase (EC 4.2.1.17), encoded by COBRAProtein110 [BMD_4718].
- NAD+ + (S)-Hydroxyoctanoyl-CoA <=> NADH + H+ + 3-Oxooctanoyl-CoA in the cytoplasm. 3-hydroxyacyl-CoA dehydrogenase (EC 1.1.1.35), encoded by COBRAProtein111 [BMD_4992].
- NADH + H+ + trans-Oct-2-enoyl-CoA => NAD+ + 8-Amino-7-oxononanoate in the cytoplasm. acyl-CoA dehydrogenase (octanoyl-CoA) (EC 1.3.8.7), encoded by COBRAProtein109 [BMD_2315].
- H2O + 2-Oxoglutaramate => Ammonia + 2-Oxoglutarate in the cytoplasm. omega-amidase (EC 3.5.1.3), encoded by COBRAProtein1029 [BMD_1722] or COBRAProtein1028 [BMD_1232].
- H+ + 2-Oxoglutarate + Isochorismate => CO2 + 2-Succinyl-5-enolpyruvyl-6-hydroxy-3-cyclohexene-1-carboxylate in the cytoplasm. 2-succinyl-5-enolpyruvyl-6-hydroxy-3-cyclohexene-1-carboxylate synthase (EC 2.2.1.9), encoded by COBRAProtein644 [BMD_4877].
- 2-Succinyl-5-enolpyruvyl-6-hydroxy-3-cyclohexene-1-carboxylate => Pyruvate + (1R,6R)-6-Hydroxy-2-succinylcyclohexa-2,4-diene-1-carboxylate in the cytoplasm. 2-succinyl-6-hydroxy-2,4-cyclohexadiene-1-carboxylate synthase (EC 4.2.99.20), encoded by COBRAProtein645 [BMD_4876].
- (1R,6R)-6-Hydroxy-2-succinylcyclohexa-2,4-diene-1-carboxylate => H2O + 2-Succinylbenzoate in the cytoplasm. O-succinylbenzoate synthase (EC 4.2.1.113), encoded by COBRAProtein647 [BMD_4873] or COBRAProtein646 [BMD_1072].
- ATP + CoA + 2-Succinylbenzoate => AMP + Diphosphate + 2-Succinylbenzoyl-CoA in the cytoplasm. O-succinylbenzoic acid-CoA ligase (EC 6.2.1.26), encoded by COBRAProtein648 [BMD_4874].
- H+ + 2-Succinylbenzoyl-CoA <=> H2O + 1,4-Dihydroxy-2-naphthoyl-CoA in the cytoplasm. naphthoate synthase (EC 4.1.3.36), encoded by COBRAProtein649 [BMD_4875].
- H2O + 1,4-Dihydroxy-2-naphthoyl-CoA => H+ + CoA + 1,4-Dihydroxy-2-naphthoate in the cytoplasm. 1,4-dihydroxy-2-naphthoyl-CoA hydrolase (EC 3.1.2.28), no gene assigned.
- 1,4-Dihydroxy-2-naphthoate + Phytyldiphosphate => H+ + Diphosphate + CO2 + 2-Phytyl-1,4-naphthoquinone in the cytoplasm. 1,4-dihydroxy-2-naphthoate octaprenyltransferase (EC 2.5.1.0), encoded by COBRAProtein650 [BMD_2219]. PMID 9660189, 12195810.
- NAD+ + 2-Oxoglutarate + CoA => NADH + CO2 + Succinyl-CoA in the cytoplasm. 2-oxoglutarate dehydrogenase, encoded by (COBRAProtein43 [BMD_2386] or COBRAProtein44 [BMD_4351]) and COBRAProtein273 [BMD_2925] and COBRAProtein272 [BMD_2926].
- Thiosulfate + Cyanideion => Sulfite + Thiocyanate in the cytoplasm. thiosulfate sulfurtransferase (EC 2.8.1.1), encoded by COBRAProtein68 [BMD_1928].
- L-Serine + CDP-1,2-dioctadecanoylglycerol => H+ + CMP + phosphatidylserine dioctadecanoyl in the cytoplasm. phosphatidylserine syntase (n-C18:0) (EC 2.7.8.8), encoded by COBRAProtein495 [BMD_2572] and COBRAProtein496 [BMD_4575].
- 2 H+ + phosphatidylserine dioctadecanoyl <=> CO2 + phosphatidylethanolamine dioctadecanoyl in the cytoplasm. phosphatidylserine syntase (n-C14:0) (EC 2.7.8.8), encoded by COBRAProtein495 [BMD_2572] and COBRAProtein496 [BMD_4575].
- FAD + palmitoyl-CoA(n-C16:0CoA) => FADH2 + trans-Hexadec-2-enoyl-CoA in the cytoplasm. Palmitoyl-CoA:oxygen 2-oxidoreductase (EC 1.3.8.7), encoded by COBRAProtein109 [BMD_2315].
- H2O + trans-Hexadec-2-enoyl-CoA <=> (S)-3-Hydroxyhexadecanoyl-CoA in the cytoplasm. enoyl-CoA hydratase (EC 4.2.1.17), encoded by COBRAProtein110 [BMD_4718].
- NAD+ + (S)-3-Hydroxyhexadecanoyl-CoA <=> NADH + H+ + 3-Oxopalmitoyl-CoA in the cytoplasm. 3-hydroxyacyl-CoA dehydrogenase (EC 1.1.1.35), encoded by COBRAProtein111 [BMD_4992]. PMID 126154, 6768707.
- NADH + H+ + trans-Hexadec-2-enoyl-CoA => NAD+ + palmitoyl-CoA(n-C16:0CoA) in the cytoplasm. palmitoyl-CoA:electron-transfer flavoprotein 2,3-oxidoreductase (EC 1.3.8.7), encoded by COBRAProtein109 [BMD_2315].
- sn-Glycerol3-phosphate + palmitoyl-CoA(n-C16:0CoA) => CoA + 1-hexadecanoyl-sn-glycerol 3-phosphate in the cytoplasm. palmitoyl-glycerol-3-phosphate O-acyltransferase (EC 2.3.1.15), encoded by COBRAProtein490 [BMD_2823] or COBRAProtein489 [BMD_2536] or COBRAProtein491 [BMD_4210].
- palmitoyl-CoA(n-C16:0CoA) + 1-hexadecanoyl-sn-glycerol 3-phosphate => CoA + 1,2-dihexadecanoyl-sn-glycerol 3-phosphate in the cytoplasm. palmitoyl-1-acylglycerol-3-phosphate O-acyltransferase (EC 2.3.1.51), encoded by COBRAProtein493 [BMD_4331] or COBRAProtein492 [BMD_2504].
- ATP + 1,2-Diacyl-sn-glycerol dihexadecanoyl <=> ADP + 1,2-dihexadecanoyl-sn-glycerol 3-phosphate in the cytoplasm. diacylglycerol kinase (n-C18:0) (EC 2.7.1.107), encoded by COBRAProtein501 [BMD_0295].
- sn-Glycerol3-phosphate + fa6coa => CoA + 1-isohexadecanoyl-sn-glycerol 3-phosphate in the cytoplasm. isohexadecanoyl-glycerol-3-phosphate O-acyltransferase (EC 2.3.1.15), encoded by COBRAProtein490 [BMD_2823] or COBRAProtein489 [BMD_2536] or COBRAProtein491 [BMD_4210].
- fa6coa + 1-isohexadecanoyl-sn-glycerol 3-phosphate => CoA + 1,2-diisohexadecanoyl-sn-glycerol 3-phosphate in the cytoplasm. isohexadecanoyl-1-acylglycerol-3-phosphate O-acyltransferase (EC 2.3.1.51), encoded by COBRAProtein493 [BMD_4331] or COBRAProtein492 [BMD_2504].
- ATP + 1,2-Diisohexadecanoyl-sn-glycerol <=> ADP + 1,2-diisohexadecanoyl-sn-glycerol 3-phosphate in the cytoplasm. isohexadecanoyl-Diacylglycerol kinase (EC 2.7.1.107), encoded by COBRAProtein501 [BMD_0295].
- sn-Glycerol3-phosphate + fa1coa => CoA + 1-isotetradecanoyl-sn-glycerol 3-phosphate in the cytoplasm. isotetradecanoyl-glycerol-3-phosphate O-acyltransferase (EC 2.3.1.15), encoded by COBRAProtein490 [BMD_2823] or COBRAProtein489 [BMD_2536] or COBRAProtein491 [BMD_4210].
- fa1coa + 1-isotetradecanoyl-sn-glycerol 3-phosphate => CoA + 1,2-diisotetradecanoyl-sn-glycerol 3-phosphate in the cytoplasm. isotetradecanoyl-1-acylglycerol-3-phosphate O-acyltransferase (EC 2.3.1.51), encoded by COBRAProtein493 [BMD_4331] or COBRAProtein492 [BMD_2504].
- ATP + 1,2-Diisotetradecanoyl-sn-glycerol <=> ADP + 1,2-diisotetradecanoyl-sn-glycerol 3-phosphate in the cytoplasm. isotetradecanoyl-Diacylglycerol kinase (EC 2.7.1.107), encoded by COBRAProtein501 [BMD_0295].
- sn-Glycerol3-phosphate + fa11coa => CoA + 1-isoheptadecanoyl-sn-glycerol 3-phosphate in the cytoplasm. isoheptadecanoyl-glycerol-3-phosphate O-acyltransferase (EC 2.3.1.15), encoded by COBRAProtein490 [BMD_2823] or COBRAProtein489 [BMD_2536] or COBRAProtein491 [BMD_4210].
- fa11coa + 1-isoheptadecanoyl-sn-glycerol 3-phosphate => CoA + 1,2-diisoheptadecanoyl-sn-glycerol 3-phosphate in the cytoplasm. isoheptadecanoyl-1-acylglycerol-3-phosphate O-acyltransferase (EC 2.3.1.51), encoded by COBRAProtein493 [BMD_4331] or COBRAProtein492 [BMD_2504].
- ATP + 1,2-Diisoheptadecanoyl-sn-glycerol <=> ADP + 1,2-diisoheptadecanoyl-sn-glycerol 3-phosphate in the cytoplasm. isoheptadecanoyl-Diacylglycerol kinase (EC 2.7.1.107), encoded by COBRAProtein501 [BMD_0295].
- sn-Glycerol3-phosphate + fa3coa => CoA + 1-isopentadecanoyl-sn-glycerol 3-phosphate in the cytoplasm. isopentadecanoyl-glycerol-3-phosphate O-acyltransferase (EC 2.3.1.15), encoded by COBRAProtein490 [BMD_2823] or COBRAProtein489 [BMD_2536] or COBRAProtein491 [BMD_4210].
- fa3coa + 1-isopentadecanoyl-sn-glycerol 3-phosphate => CoA + 1,2-diisopentadecanoyl-sn-glycerol 3-phosphate in the cytoplasm. isopentadecanoyl-1-acylglycerol-3-phosphate O-acyltransferase (EC 2.3.1.51), encoded by COBRAProtein493 [BMD_4331] or COBRAProtein492 [BMD_2504].
- ATP + 1,2-Diisopentadecanoyl-sn-glycerol <=> ADP + 1,2-diisopentadecanoyl-sn-glycerol 3-phosphate in the cytoplasm. isopentadecanoyl-Diacylglycerol kinase (EC 2.7.1.107), encoded by COBRAProtein501 [BMD_0295].
- sn-Glycerol3-phosphate + fa12coa => CoA + 1-anteisoheptadecanoyl-sn-glycerol 3-phosphate in the cytoplasm. anteisoheptadecanoyl-glycerol-3-phosphate O-acyltransferase (EC 2.3.1.15), encoded by COBRAProtein490 [BMD_2823] or COBRAProtein489 [BMD_2536] or COBRAProtein491 [BMD_4210].
- fa12coa + 1-anteisoheptadecanoyl-sn-glycerol 3-phosphate => CoA + 1,2-dianteisoheptadecanoyl-sn-glycerol 3-phosphate in the cytoplasm. anteisoheptadecanoyl-1-acylglycerol-3-phosphate O-acyltransferase (EC 2.3.1.51), encoded by COBRAProtein493 [BMD_4331] or COBRAProtein492 [BMD_2504].
- ATP + 1,2-Dianteisoheptadecanoyl-sn-glycerol <=> ADP + 1,2-dianteisoheptadecanoyl-sn-glycerol 3-phosphate in the cytoplasm. anteisoheptadecanoyl-Diacylglycerol kinase (EC 2.7.1.107), encoded by COBRAProtein501 [BMD_0295].
- sn-Glycerol3-phosphate + fa4coa => CoA + 1-anteisopentadecanoyl-sn-glycerol 3-phosphate in the cytoplasm. anteisopentadecanoyl-glycerol-3-phosphate O-acyltransferase (EC 2.3.1.15), encoded by COBRAProtein490 [BMD_2823] or COBRAProtein489 [BMD_2536] or COBRAProtein491 [BMD_4210].
- fa4coa + 1-anteisopentadecanoyl-sn-glycerol 3-phosphate => CoA + 1,2-dianteisopentadecanoyl-sn-glycerol 3-phosphate in the cytoplasm. anteisopentadecanoyl-1-acylglycerol-3-phosphate O-acyltransferase (EC 2.3.1.51), encoded by COBRAProtein493 [BMD_4331] or COBRAProtein492 [BMD_2504].
- ATP + 1,2-Dianteisopentadecanoyl-sn-glycerol <=> ADP + 1,2-dianteisopentadecanoyl-sn-glycerol 3-phosphate in the cytoplasm. anteisopentadecanoyl-Diacylglycerol kinase (EC 2.7.1.107), encoded by COBRAProtein501 [BMD_0295].
- H+ + NADPH + 4-methyl-3-oxo-pentanoyl-ACP <=> NADP+ + 4-methyl-3-hydroxy-pentanoyl-ACP in the cytoplasm. 4-methyl-trans-pent-2-enoyl-ACP:NADP+ oxidoreductase (A-specific) (EC 1.1.1.0), encoded by COBRAProtein1086 [BMD_4207].
- 4-methyl-3-hydroxy-pentanoyl-ACP <=> H2O + 4-methyl-trans-pent-2-enoyl-ACP in the cytoplasm. 4-methyl-pentanoyl-ACP:malonyl-[acyl-carrier-protein] C-acyltransferase (decarboxylating) (EC 4.2.1.0), encoded by COBRAProtein1087 [BMD_2007].